MetaCyc:L-tyrosine biosynthesis II in Arabidopsis thaliana
Subsystem of Model Exported from COBRA Toolbox (emilpaulitz/PCM), a genome-scale metabolic model of Arabidopsis thaliana. It holds 3 reactions and 2 genes.

1. L-arogenate:NADP+ oxidoreductase, EC 1.3.1.78
   Nicotinamide adenine dinucleotide phosphate + Arogenate -> Nicotinamide adenine dinucleotide phosphate - reduced + CO2, carbon dioxide + L-Tyrosine  (chloroplast)
   Genes: EZV62_004347

2. Chorismate pyruvatemutase, EC 5.4.99.5
   Chorismate <-> Prephenate  (chloroplast)

3. L-arogenate:2-oxoglutarate aminotransferase, EC 2.6.1.57, 2.6.1.78
   Oxaloacetate + Arogenate <-> Aspartate + Prephenate  (chloroplast)
   Genes: AAT [At2g22250]
   Note: Imported from aragem model, gpr from Uniprot

Genes: EZV62_004347, AAT